Path2Models BMID000000140282: Starch and sucrose metabolism
Organism: Magnetococcus sp. (strain MC-1)
13 reactions and 17 genes.
The model assigns no subsystems; reactions are grouped by the KEGG pathway of their KEGG reaction, so a group may be only a fragment of its pathway. Arrows are two-way because the pipeline did not curate directions.

reaction | equation | compartment | EC | gene rule | PMID
MNXR56359_i: UDP-glucose:D-fructose-6-phosphate 2-alpha-D-glucosyltransferase | H(+) + sucrose 6(F)-phosphate(2-) + UDP <-> UDP-D-glucose(2-) + beta-D-fructofuranose 6-phosphate(2-) | intracellular | 2.4.1.14 | Mmc1_3516 | -
MNXR35757_i: alpha-D-Glucose 6-phosphate ketol-isomerase | beta-D-fructofuranose 6-phosphate(2-) <-> alpha-D-glucose 6-phosphate(2-) | intracellular | 5.3.1.9 | Mmc1_1935 | -
MNXR34277_i: alpha-D-Glucose 1-phosphate 1,6-phosphomutase | alpha-D-glucose 6-phosphate(2-) <-> alpha-D-glucose 1-phosphate(2-) | intracellular | 5.4.2.10, 5.4.2.2, 5.4.2.5, 5.4.2.6, 5.4.2.8 | Mmc1_0332 or Mmc1_3433 | -
MNXR37123_i: UTP:alpha-D-glucose-1-phosphate uridylyltransferase | H(+) + diphosphate(3-) + UDP-D-glucose(2-) <-> H(+) + UTP (3-) + alpha-D-glucose 1-phosphate(2-) | intracellular | 2.7.7.9 | Mmc1_0335 | -
MNXR39729_i: UDP-glucose glucophosphohydrolase | H2O + UDP-D-glucose(2-) <-> 2 H(+) + UMP(2-) + alpha-D-glucose 1-phosphate(2-) | intracellular | 3.6.1.45, 3.6.1.8, 3.6.1.9 | Mmc1_3102 | -
MNXR33815_i: ATP:alpha-D-glucose-1-phosphate adenylyltransferase | H(+) + ATP + alpha-D-glucose 1-phosphate(2-) <-> diphosphate(3-) + ADP-D-glucose | intracellular | 2.7.7.27 | Mmc1_1522 | -
MNXR59368_i: ADP-glucose:1,4-alpha-D-glucan 4-alpha-D-glucosyltransferase | linear maltodextrin + ADP <-> ADP-D-glucose + linear maltodextrin | intracellular | 2.4.1.21 | Mmc1_1517 or Mmc1_1521 | -
MNXR59322_i: 1,4-alpha-D-Glucan:1,4-alpha-D-glucan 6-alpha-D-(1,4-alpha-D-glucano)-transferase | linear maltodextrin <-> starch | intracellular | 2.4.1.18 | Mmc1_1392 or Mmc1_1518 | -
MNXR59323_i: 1,4-alpha-D-Glucan:orthophosphate alpha-D-glucosyltransferase | linear maltodextrin + alpha-D-glucose 1-phosphate(2-) <-> starch + phosphate | intracellular | 2.4.1.1 | Mmc1_1520 or Mmc1_3435 | -
MNXR61295_i: R09995 | alpha,alpha-trehalose <-> starch | intracellular | - | Mmc1_1514 | -
MNXR59287_i: Sucrose:1,4-alpha-D-glucan 4-alpha-D-glucosyltransferase | sucrose + linear maltodextrin <-> beta-D-fructofuranose + linear maltodextrin | intracellular | 2.4.1.4 | Mmc1_3514 | -
MNXR24865_i: UDP-glucose:NAD+ 6-oxidoreductase | H2O + UDP-D-glucose(2-) + 2 NAD(+) <-> 3 H(+) + 2 NADH(2-) + UDP-alpha-D-glucuronate(3-) | intracellular | 1.1.1.22 | Mmc1_0333 | -
MNXR5459_i: UDP-glucuronate 4-epimerase | UDP-alpha-D-galacturonate <-> UDP-alpha-D-glucuronate(3-) | intracellular | 5.1.3.6 | Mmc1_2116 | -